Thiamine metabolism in Salmonella enterica subsp enterica serovar Enteritidis str 576709
Subsystem of AGORA2 Salmonella enterica subsp enterica serovar Enteritidis str 576709, a genome-scale metabolic model of Salmonella enterica subsp enterica serovar Enteritidis str 576709, version 2.01. It holds 14 reactions and 21 genes.

reaction | equation | compartment | EC | gene rule | PMID
4-amino-5-hydroxymethyl-2-methylpyrimidine synthetase | 5-amino-1-(5-phospho-D-ribosyl)imidazole + H2O -> 4-Amino-5-hydroxymethyl-2-methylpyrimidine + glycolaldehyde + 0.5 O2 + phosphate | cytosol | - | SEEE6709_RS24670 | -
hydroxymethylpyrimidine kinase (ATP) | 4-Amino-5-hydroxymethyl-2-methylpyrimidine + ATP -> 4-Amino-2-methyl-5-phosphomethylpyrimidine + ADP + H+ | cytosol | 2.7.1.49 | SEEE6709_RS36745 | -
phosphomethylpyrimidine kinase | 4-Amino-2-methyl-5-phosphomethylpyrimidine + ATP -> 2-Methyl-4-amino-5-hydroxymethylpyrimidine diphosphate + ADP | cytosol | 2.7.4.7 | 887063.3.2662_18.peg | -
thiamine-phosphate diphosphorylase | 2-Methyl-4-amino-5-hydroxymethylpyrimidine diphosphate + 4-Methyl-5-(2-phosphoethyl)-thiazole + H+ -> Diphosphate + Thiamin monophosphate | cytosol | 2.5.1.3 | SEEE6709_RS24665 | -
thiamine-phosphate kinase | ATP + Thiamin monophosphate -> ADP + Thiamine diphosphate | cytosol | 2.7.4.16 | WP_000742083.1 or SEEE6709_RS31695 | -
Thiamine-phosphate diphosphorylase | 2-Methyl-4-amino-5-hydroxymethylpyrimidine diphosphate + 4-Methyl-5-[2-(phosphonooxy)ethyl]-1,3-thiazole-2-carboxylate + 2 H+ <-> CO2 + Diphosphate + Thiamin monophosphate | cytosol | - | 887063.3.90_5.peg | -
4-amino-2-methyl-5-phosphomethylpyrimidine synthetase | 5-amino-1-(5-phospho-D-ribosyl)imidazole + H2O + NAD+ -> 4-Amino-2-methyl-5-phosphomethylpyrimidine + 2 Formate + 3 H+ + NADH | cytosol | - | - | -
4-amino-2-methyl-5-phosphomethylpyrimidine synthetase | 5-amino-1-(5-phospho-D-ribosyl)imidazole + S-Adenosyl-L-methionine -> 4-Amino-2-methyl-5-phosphomethylpyrimidine + carbon monoxide + 5-Deoxyadenosine + Formate + 2 H+ + L-methionine | cytosol | - | 887063.3.91_16.peg | -
tRNA uracil 4-sulfurtransferase | Adenylyl-[ThiS protein] + S-sulfanylcysteine-[IscS protein] + NADPH <-> AMP + HS-[IscS protein] + NADP+ + Thiocarboxy-[ThiS protein] | cytosol | - | 887063.3.1596_21.peg | -
Thiazole synthase | 1-deoxy-D-xylulose 5-phosphate + Iminoglycine + Thiocarboxy-[ThiS protein] <-> 2-[(2R,5Z)-2-Carboxy-4-methylthiazol-5(2H)-ylidene]ethyl phosphate + 2 H2O + H+ + [ThiS protein] | cytosol | - | 887063.3.87.peg | -
thiazole phosphate synthesis | ATP + L-cysteine + 1-deoxy-D-xylulose 5-phosphate + L-tyrosine -> 4-Hydroxy-benzyl alcohol + 4-Methyl-5-(2-phosphoethyl)-thiazole + L-alanine + AMP + CO2 + H2O + H+ + Diphosphate | cytosol | - | unknown genes and WP_000143859.1 and SEEE6709_RS24660 and (SEEE6709_RS24655 or WP_001166833.1) and SEEE6709_RS24650 | -
thiamine kinase | ATP + Thiamin -> ADP + H+ + Thiamin monophosphate | cytosol | 2.7.1.89 | SEEE6709_RS35480 or WP_001257327.1 | -
thiaminase | H2O + Thiamin -> 4-Amino-5-hydroxymethyl-2-methylpyrimidine + 4-Methyl-5-(2-hydroxyethyl)-thiazole + H+ | cytosol | 3.5.99.2 | SEEE6709_RS30430 or WP_001237059.1 | -
hydroxyethylthiazole kinase | 4-Methyl-5-(2-hydroxyethyl)-thiazole + ATP -> 4-Methyl-5-(2-phosphoethyl)-thiazole + ADP + H+ | cytosol | 2.7.1.50 | SEEE6709_RS36750 or WP_001182156.1 | -